Terpenoid backbone biosynthesis in Methanothermus fervidus (strain ATCC 43054 / DSM 2088 / JCM 10308 / V24 S)
Subsystem of Path2Models BMID000000140311, a genome-scale metabolic model of Methanothermus fervidus (strain ATCC 43054 / DSM 2088 / JCM 10308 / V24 S). It holds 13 reactions and 16 genes.
The model assigns no subsystems; reactions are grouped by the KEGG pathway of their KEGG reaction, so a group may be only a fragment of its pathway. Arrows are two-way because the pipeline did not curate directions.

reaction | equation | compartment | EC | gene rule | PMID
MNXR2982_i: acetyl-CoA:acetoacetyl-CoA C-acetyltransferase (thioester-hydrolysing, carboxymethyl-forming) | H(+) + CoA + (3S)-3-hydroxy-3-methylglutaryl-CoA(5-) <-> acetoacetyl-CoA(4-) + H2O + acetyl-CoA(4-) | intracellular | 2.3.3.10, 4.1.3.5 | MFER_RS00425 | -
MNXR341_i: Acetyl-CoA:acetyl-CoA C-acetyltransferase | CoA + acetoacetyl-CoA(4-) <-> 2 acetyl-CoA(4-) | intracellular | 2.3.1.16, 2.3.1.9 | MFER_RS00420 | -
MNXR3507_i: ATP:(R)-mevalonate 5-phosphotransferase | H(+) + (R)-5-phosphonatomevalonate(3-) + ADP <-> ATP + (R)-mevalonate | intracellular | 2.7.1.36 | mvk or MetaCyc_GC24_931_MONOMER | -
MNXR2981_i: (R)-Mevalonate:NADP+ oxidoreductase (CoA acylating) | 2 H(+) + (3S)-3-hydroxy-3-methylglutaryl-CoA(5-) + 2 NADPH <-> CoA + (R)-mevalonate + 2 NADP(+) | intracellular | 1.1.1.34 | hmgA or MetaCyc_GC24_12_MONOMER | -
MNXR14942_i: (R)-Mevalonate:NAD+ oxidoreductase (CoA-acetylating) | 2 H(+) + 2 NADH(2-) + (3S)-3-hydroxy-3-methylglutaryl-CoA(5-) <-> CoA + (R)-mevalonate + 2 NAD(+) | intracellular | 1.1.1.88 | hmgA | -
MNXR56321_i: geranylgeranyl reductase | H(+) + Geranylgeranyl diphosphate + 3 NADPH <-> 3 NADP(+) + Phytyl diphosphate | intracellular | 1.3.1.83 | MetaCyc_GC24_539_MONOMER | -
MNXR55657_i: Isopentenyl-diphosphate delta3-delta2-isomerase | Dimethylallyl diphosphate <-> Isopentenyl diphosphate | intracellular | 5.3.3.2 | fni or MetaCyc_GC24_933_MONOMER | -
MNXR55238_i: GPPSYN-RXN | Dimethylallyl diphosphate + Isopentenyl diphosphate <-> Geranyl diphosphate + diphosphate(3-) | intracellular | 2.5.1.1, 2.5.1.10, 2.5.1.29 | idsA or MetaCyc_GC24_935_MONOMER | -
MNXR55607_i: Geranyl-diphosphate:isopentenyl-diphosphate geranyltrans-transferase | Geranyl diphosphate + Isopentenyl diphosphate <-> diphosphate(3-) + Farnesyl diphosphate | intracellular | 2.5.1.1, 2.5.1.10, 2.5.1.29 | idsA or MetaCyc_GC24_935_MONOMER | -
MNXR55435_i: trans,trans-Farnesyl-diphosphate:isopentenyl-diphosphate farnesyltranstransferase | Farnesyl diphosphate + Isopentenyl diphosphate <-> diphosphate(3-) + Geranylgeranyl diphosphate | intracellular | 2.5.1.29 | idsA | -
MNXR57412_i: geranylgeranyl-diphosphate:isopentenyl-diphosphate cistransferase (adding 7 isopentenyl units) | H(+) + Geranylgeranyl diphosphate + 7 Isopentenyl diphosphate <-> 7 diphosphate(3-) + tritrans,heptacis-undecaprenyl diphosphate | intracellular | 2.5.1.89 | uppS | -
MNXR55990_i: (2E,6E)-farnesyl-diphosphate:isopentenyl-diphosphate cistransferase (adding 8 isopentenyl units) | Farnesyl diphosphate + 8 Isopentenyl diphosphate <-> 8 diphosphate(3-) + Undecaprenyl diphosphate | intracellular | 2.5.1.31 | MetaCyc_GC24_545_MONOMER or MetaCyc_GC24_546_MONOMER or MetaCyc_GC24_618_MONOMER | -
MNXR3483_i: CTP: 2-C-Methyl-D-erythritol 4-phosphate cytidylyltransferase | H(+) + diphosphate(3-) + 4-CDP-2-C-methyl-D-erythritol(2-) <-> H(+) + 2-C-methyl-D-erythritol 4-phosphate(2-) + CTP(3-) | intracellular | 2.7.7.60 | MetaCyc_GC24_347_MONOMER | -

Genes: MFER_RS00420, MFER_RS00425, mvk, MetaCyc_GC24_931_MONOMER, hmgA, MetaCyc_GC24_12_MONOMER, fni, MetaCyc_GC24_933_MONOMER, idsA, MetaCyc_GC24_935_MONOMER, uppS, MetaCyc_GC24_545_MONOMER, MetaCyc_GC24_546_MONOMER, MetaCyc_GC24_618_MONOMER, MetaCyc_GC24_539_MONOMER, MetaCyc_GC24_347_MONOMER